A KEGG organism pathway
Organism: Aureimonas sp. AU20 (Prokaryotes > Bacteria > Alphaproteobacteria > Aureimonas)
Derived from the reference map by orthology, which does not show that the pathway is active here.

## Reaction sequence 1
1) Pyruvate + Thiamin diphosphate => 2-(alpha-Hydroxyethyl)thiamine diphosphate. Pyruvate + Thiamin diphosphate <=> 2-(alpha-Hydroxyethyl)thiamine diphosphate + CO2 (R00014, EC 1.2.4.1). Catalysed by pyruvate dehydrogenase E1 component subunit alpha: M673_11255; pyruvate dehydrogenase E1 component subunit beta: M673_11260.
2) 2-(alpha-Hydroxyethyl)thiamine diphosphate + Enzyme N6-(lipoyl)lysine <=> [Dihydrolipoyllysine-residue acetyltransferase] S-acetyldihydrolipoyllysine + Thiamin diphosphate (R03270, EC 1.2.4.1). Catalysed by pyruvate dehydrogenase E1 component subunit alpha: M673_11255; pyruvate dehydrogenase E1 component subunit beta: M673_11260.
3) [Dihydrolipoyllysine-residue acetyltransferase] S-acetyldihydrolipoyllysine => Acetyl-CoA + Enzyme N6-(dihydrolipoyl)lysine. Acetyl-CoA + Enzyme N6-(dihydrolipoyl)lysine <=> CoA + [Dihydrolipoyllysine-residue acetyltransferase] S-acetyldihydrolipoyllysine (R02569, EC 2.3.1.12). Catalysed by pyruvate dehydrogenase E2 component (dihydrolipoyllysine-residue acetyltransferase): M673_11265.
  Alternative to steps 1-3: Pyruvate => Acetyl-CoA. Pyruvate + CoA + NAD+ <=> Acetyl-CoA + CO2 + NADH + H+ (R00209, EC 1.2.1.104). Catalysed by pyruvate dehydrogenase E1 component subunit alpha: M673_11255; pyruvate dehydrogenase E1 component subunit beta: M673_11260; dihydrolipoyl dehydrogenase: M673_02475, M673_11275; pyruvate dehydrogenase E2 component (dihydrolipoyllysine-residue acetyltransferase): M673_11265.
4) Enzyme N6-(dihydrolipoyl)lysine <=> Enzyme N6-(lipoyl)lysine. Enzyme N6-(dihydrolipoyl)lysine + NAD+ <=> Enzyme N6-(lipoyl)lysine + NADH + H+ (R07618, EC 1.8.1.4). Catalysed by dihydrolipoyl dehydrogenase: M673_02475, M673_11275.

## Reaction sequence 2
1) Octanoyl-[acp] => [Lipoyl-carrier protein E2]-N6-octanoyl-L-lysine. Octanoyl-[acp] + Lipoyl-carrier protein E2 <=> [Lipoyl-carrier protein E2]-N6-octanoyl-L-lysine + Acyl-carrier protein (R12427, EC 2.3.1.181). Catalysed by lipoyl(octanoyl) transferase: M673_13465.
2) [Lipoyl-carrier protein E2]-N6-octanoyl-L-lysine => Enzyme N6-(dihydrolipoyl)lysine. [Lipoyl-carrier protein E2]-N6-octanoyl-L-lysine + [Fe-S] cluster scaffold protein carrying a [4Fe-4S]2+ cluster + 2 S-Adenosyl-L-methionine + 2 Reduced [2Fe-2S] ferredoxin + 8 H+ <=> Enzyme N6-(dihydrolipoyl)lysine + [Fe-S] cluster scaffold protein + 2 Hydrogen sulfide + 4 Fe2+ + 2 L-Methionine + 2 5'-Deoxyadenosine + 2 Oxidized [2Fe-2S] ferredoxin (R12423, EC 2.8.1.8). Catalysed by lipoyl synthase: M673_11285.
3) From the substrate of step 1: Octanoyl-[acp] => [Glycine cleavage system H]-N6-octanoyl-L-lysine. Octanoyl-[acp] + Glycine cleavage system H <=> [Glycine cleavage system H]-N6-octanoyl-L-lysine + Acyl-carrier protein (R12428, EC 2.3.1.181). Catalysed by lipoyl(octanoyl) transferase: M673_13465.
4) [Glycine cleavage system H]-N6-octanoyl-L-lysine => Dihydrolipoylprotein. [Glycine cleavage system H]-N6-octanoyl-L-lysine + [Fe-S] cluster scaffold protein carrying a [4Fe-4S]2+ cluster + 2 S-Adenosyl-L-methionine + 2 Reduced [2Fe-2S] ferredoxin + 8 H+ <=> Dihydrolipoylprotein + [Fe-S] cluster scaffold protein + 2 Hydrogen sulfide + 4 Fe2+ + 2 L-Methionine + 2 5'-Deoxyadenosine + 2 Oxidized [2Fe-2S] ferredoxin (R12424, EC 2.8.1.8). Catalysed by lipoyl synthase: M673_11285.

## Further reactions
  Dihydrolipoylprotein <=> Lipoylprotein. Dihydrolipoylprotein + NAD+ <=> Lipoylprotein + NADH + H+ (R03815, EC 1.8.1.4). Catalysed by dihydrolipoyl dehydrogenase: M673_02475, M673_11275.
  2-Oxoglutarate + Thiamin diphosphate => 3-Carboxy-1-hydroxypropyl-ThPP. 2-Oxoglutarate + Thiamin diphosphate <=> 3-Carboxy-1-hydroxypropyl-ThPP + CO2 (R00621, EC 1.2.4.2). Catalysed by 2-oxoglutarate dehydrogenase E1 component: sucA (M673_02455).
  3-Carboxy-1-hydroxypropyl-ThPP + Enzyme N6-(lipoyl)lysine <=> [Dihydrolipoyllysine-residue succinyltransferase] S-succinyldihydrolipoyllysine + Thiamin diphosphate (R03316, EC 1.2.4.2). Catalysed by 2-oxoglutarate dehydrogenase E1 component: sucA.
  [Dihydrolipoyllysine-residue succinyltransferase] S-glutaryldihydrolipoyllysine => Enzyme N6-(dihydrolipoyl)lysine + Glutaryl-CoA. Glutaryl-CoA + Enzyme N6-(dihydrolipoyl)lysine <=> CoA + [Dihydrolipoyllysine-residue succinyltransferase] S-glutaryldihydrolipoyllysine (R02571, EC 2.3.1.61). Catalysed by 2-oxoglutarate dehydrogenase E2 component (dihydrolipoamide succinyltransferase): M673_02460.
  [Dihydrolipoyllysine-residue succinyltransferase] S-succinyldihydrolipoyllysine => Succinyl-CoA + Enzyme N6-(dihydrolipoyl)lysine. Succinyl-CoA + Enzyme N6-(dihydrolipoyl)lysine <=> CoA + [Dihydrolipoyllysine-residue succinyltransferase] S-succinyldihydrolipoyllysine (R02570, EC 2.3.1.61). Catalysed by 2-oxoglutarate dehydrogenase E2 component (dihydrolipoamide succinyltransferase): M673_02460.

Name of this pathway: Lipoic acid metabolism - Aureimonas sp. AU20
KEGG pathway aua00785
Class: Metabolism > Metabolism of cofactors and vitamins

## Modules complete in this genome
  Pyruvate oxidation, pyruvate => acetyl-CoA (M00307)
  Lipoic acid biosynthesis, plants and bacteria, octanoyl-ACP => dihydrolipoyl-E2/H (M00881)
